A KEGG organism pathway
Organism: Paracoccus jeotgali (Prokaryotes > Bacteria > Alphaproteobacteria > Paracoccus) (part 2 of 7)
The steps and any description are KEGG's general ones. This genome's genes are matched to them by orthology.

[Reaction sequence 8]
(2) 4-Phospho-L-aspartate <=> L-Aspartate 4-semialdehyde. L-Aspartate 4-semialdehyde + Orthophosphate + NADP+ <=> 4-Phospho-L-aspartate + NADPH + H+ (R02291, EC 1.2.1.11). Catalysed by aspartate-semialdehyde dehydrogenase: CYR75_12270, asd (CYR75_14865).
(3) L-Aspartate 4-semialdehyde <=> (2S,4S)-4-Hydroxy-2,3,4,5-tetrahydrodipicolinate. L-Aspartate 4-semialdehyde + Pyruvate <=> (2S,4S)-4-Hydroxy-2,3,4,5-tetrahydrodipicolinate + H2O (R10147, EC 4.3.3.7). Catalysed by 4-hydroxy-tetrahydrodipicolinate synthase: CYR75_12720, CYR75_14790.
(4) (2S,4S)-4-Hydroxy-2,3,4,5-tetrahydrodipicolinate <=> 2,3,4,5-Tetrahydrodipicolinate. 2,3,4,5-Tetrahydrodipicolinate + NAD+ + H2O <=> (2S,4S)-4-Hydroxy-2,3,4,5-tetrahydrodipicolinate + NADH + H+ (R04198, EC 1.17.1.8). Catalysed by 4-hydroxy-tetrahydrodipicolinate reductase: CYR75_10020. Alternatively: 2,3,4,5-Tetrahydrodipicolinate + NADP+ + H2O <=> (2S,4S)-4-Hydroxy-2,3,4,5-tetrahydrodipicolinate + NADPH + H+ (R04199, EC 1.17.1.8). Catalysed by 4-hydroxy-tetrahydrodipicolinate reductase: CYR75_10020.
(5) 2,3,4,5-Tetrahydrodipicolinate <=> N-Succinyl-2-L-amino-6-oxoheptanedioate. Succinyl-CoA + 2,3,4,5-Tetrahydrodipicolinate + H2O <=> CoA + N-Succinyl-2-L-amino-6-oxoheptanedioate (R04365, EC 2.3.1.117). Catalysed by 2,3,4,5-tetrahydropyridine-2,6-dicarboxylate N-succinyltransferase: dapD (CYR75_09560).
(6) N-Succinyl-2-L-amino-6-oxoheptanedioate <=> N-Succinyl-LL-2,6-diaminoheptanedioate. N-Succinyl-LL-2,6-diaminoheptanedioate + 2-Oxoglutarate <=> N-Succinyl-2-L-amino-6-oxoheptanedioate + L-Glutamate (R04475, EC 2.6.1.17). Catalysed by acetylornithine/N-succinyldiaminopimelate aminotransferase: CYR75_11140.
(7) N-Succinyl-LL-2,6-diaminoheptanedioate <=> LL-2,6-Diaminoheptanedioate. N-Succinyl-LL-2,6-diaminoheptanedioate + H2O <=> Succinate + LL-2,6-Diaminoheptanedioate (R02734, EC 3.5.1.18). Catalysed by succinyl-diaminopimelate desuccinylase: CYR75_01620, CYR75_07660.
(8) LL-2,6-Diaminoheptanedioate <=> meso-2,6-Diaminoheptanedioate (R02735, EC 5.1.1.7). Catalysed by diaminopimelate epimerase: CYR75_04765.
(9) meso-2,6-Diaminoheptanedioate <=> L-Lysine. meso-2,6-Diaminoheptanedioate <=> L-Lysine + CO2 (R00451, EC 4.1.1.20). Catalysed by diaminopimelate decarboxylase: lysA (CYR75_01590).

[Reaction sequence 9]
(1) ADP <=> dADP. dADP + Thioredoxin disulfide + H2O <=> Thioredoxin + ADP (R02017, EC 1.17.4.1). Catalysed by ribonucleoside-diphosphate reductase alpha chain: CYR75_13790; ribonucleoside-diphosphate reductase beta chain: nrdF (CYR75_13785).
(2) dADP <=> dATP. ATP + dADP <=> ADP + dATP (R01137, EC 2.7.4.6). Catalysed by nucleoside-diphosphate kinase: CYR75_02550.
(3) New starting compound: GDP <=> dGDP. dGDP + Thioredoxin disulfide + H2O <=> GDP + Thioredoxin (R02019, EC 1.17.4.1). Catalysed by ribonucleoside-diphosphate reductase alpha chain: CYR75_13790; ribonucleoside-diphosphate reductase beta chain: nrdF.
(4) dGDP <=> dGTP. ATP + dGDP <=> ADP + dGTP (R01857, EC 2.7.4.6). Catalysed by nucleoside-diphosphate kinase: CYR75_02550.
(5) New starting compound: CDP <=> dCDP. dCDP + Thioredoxin disulfide + H2O <=> Thioredoxin + CDP (R02024, EC 1.17.4.1). Catalysed by ribonucleoside-diphosphate reductase alpha chain: CYR75_13790; ribonucleoside-diphosphate reductase beta chain: nrdF.
(6) dCDP <=> dCTP. ATP + dCDP <=> ADP + dCTP (R02326, EC 2.7.4.6). Catalysed by nucleoside-diphosphate kinase: CYR75_02550.
(7) New starting compound: UDP <=> dUDP. dUDP + Thioredoxin disulfide + H2O <=> Thioredoxin + UDP (R02018, EC 1.17.4.1). Catalysed by ribonucleoside-diphosphate reductase alpha chain: CYR75_13790; ribonucleoside-diphosphate reductase beta chain: nrdF.
(8) dUDP <=> dUTP. ATP + dUDP <=> ADP + dUTP (R02331, EC 2.7.4.6). Catalysed by nucleoside-diphosphate kinase: CYR75_02550.

[Reaction sequence 10]
(1) Oxaloacetate <=> Phosphoenolpyruvate. ATP + Oxaloacetate <=> ADP + Phosphoenolpyruvate + CO2 (R00341, EC 4.1.1.49). Catalysed by phosphoenolpyruvate carboxykinase (ATP): CYR75_09180.
(2) Phosphoenolpyruvate <=> 2-Phospho-D-glycerate. Reaction R00658 (CYR75_07415), as in step 9 of reaction sequence 7.
(3) 2-Phospho-D-glycerate <=> 3-Phospho-D-glycerate. Reaction R01518 (CYR75_09585), as in step 8 of reaction sequence 7.
(4) 3-Phospho-D-glycerate <=> 3-Phospho-D-glyceroyl phosphate. Reaction R01512 (pgk), as in step 7 of reaction sequence 7.
(5) 3-Phospho-D-glyceroyl phosphate <=> D-Glyceraldehyde 3-phosphate. Reaction R01061 (gap), as in step 6 of reaction sequence 7.
(6) D-Glyceraldehyde 3-phosphate <=> Glycerone phosphate. Reaction R01015 (CYR75_05725), as in step 5 of reaction sequence 7.
(7) Glycerone phosphate + D-Glyceraldehyde 3-phosphate <=> D-Fructose 1,6-bisphosphate. Reaction R01068 (CYR75_05190, CYR75_03175), as in step 4 of reaction sequence 7.
(8) D-Fructose 1,6-bisphosphate <=> D-Fructose 6-phosphate. D-Fructose 1,6-bisphosphate + H2O <=> D-Fructose 6-phosphate + Orthophosphate (R00762, EC 3.1.3.11). Catalysed by fructose-1,6-bisphosphatase II / sedoheptulose-1,7-bisphosphatase: glpX (CYR75_05380).

[Reaction sequence 11]
(1) Phosphoenolpyruvate + D-Erythrose 4-phosphate <=> 2-Dehydro-3-deoxy-D-arabino-heptonate 7-phosphate. Phosphoenolpyruvate + D-Erythrose 4-phosphate + H2O <=> 2-Dehydro-3-deoxy-D-arabino-heptonate 7-phosphate + Orthophosphate (R01826, EC 2.5.1.54). Catalysed by 3-deoxy-7-phosphoheptulonate synthase: CYR75_02815.
(2) 2-Dehydro-3-deoxy-D-arabino-heptonate 7-phosphate <=> 3-Dehydroquinate. 2-Dehydro-3-deoxy-D-arabino-heptonate 7-phosphate <=> 3-Dehydroquinate + Orthophosphate (R03083, EC 4.2.3.4). Catalysed by 3-dehydroquinate synthase: CYR75_06370.
(3) 3-Dehydroquinate <=> 3-Dehydroshikimate. 3-Dehydroquinate <=> 3-Dehydroshikimate + H2O (R03084, EC 4.2.1.10). Catalysed by 3-dehydroquinate dehydratase II: aroQ (CYR75_10895).
(4) 3-Dehydroshikimate <=> Shikimate. Shikimate + NADP+ <=> 3-Dehydroshikimate + NADPH + H+ (R02413, EC 1.1.1.25). Catalysed by shikimate dehydrogenase: CYR75_12990.
(5) Shikimate <=> Shikimate 3-phosphate. ATP + Shikimate <=> ADP + Shikimate 3-phosphate (R02412, EC 2.7.1.71). Catalysed by shikimate kinase: CYR75_06375.
(6) Shikimate 3-phosphate <=> 5-O-(1-Carboxyvinyl)-3-phosphoshikimate. Phosphoenolpyruvate + Shikimate 3-phosphate <=> Orthophosphate + 5-O-(1-Carboxyvinyl)-3-phosphoshikimate (R03460, EC 2.5.1.19). Catalysed by 3-phosphoshikimate 1-carboxyvinyltransferase: aroA (CYR75_00945).
(7) 5-O-(1-Carboxyvinyl)-3-phosphoshikimate <=> Chorismate. 5-O-(1-Carboxyvinyl)-3-phosphoshikimate <=> Chorismate + Orthophosphate (R01714, EC 4.2.3.5). Catalysed by chorismate synthase: CYR75_09600.

[Reaction sequence 12]
(1) D-Fructose 6-phosphate <=> D-Glucosamine 6-phosphate. L-Glutamine + D-Fructose 6-phosphate <=> L-Glutamate + D-Glucosamine 6-phosphate (R00768, EC 2.6.1.16). Catalysed by glutamine---fructose-6-phosphate transaminase (isomerizing): glmS (CYR75_10830).
(2) D-Glucosamine 6-phosphate <=> alpha-D-Glucosamine 1-phosphate. alpha-D-Glucosamine 1-phosphate <=> D-Glucosamine 6-phosphate (R02060, EC 5.4.2.10). Catalysed by phosphoglucosamine mutase: CYR75_02755.
(3) alpha-D-Glucosamine 1-phosphate <=> N-Acetyl-alpha-D-glucosamine 1-phosphate. Acetyl-CoA + alpha-D-Glucosamine 1-phosphate <=> CoA + N-Acetyl-alpha-D-glucosamine 1-phosphate (R05332, EC 2.3.1.157). Catalysed by bifunctional UDP-N-acetylglucosamine pyrophosphorylase / glucosamine-1-phosphate N-acetyltransferase: glmU (CYR75_10825).
(4) N-Acetyl-alpha-D-glucosamine 1-phosphate <=> UDP-N-acetyl-alpha-D-glucosamine. UTP + N-Acetyl-alpha-D-glucosamine 1-phosphate <=> Diphosphate + UDP-N-acetyl-alpha-D-glucosamine (R00416, EC 2.7.7.23). Catalysed by bifunctional UDP-N-acetylglucosamine pyrophosphorylase / glucosamine-1-phosphate N-acetyltransferase: glmU.
(5) UDP-N-acetyl-alpha-D-glucosamine <=> UDP-N-acetyl-3-(1-carboxyvinyl)-D-glucosamine. Phosphoenolpyruvate + UDP-N-acetyl-alpha-D-glucosamine <=> UDP-N-acetyl-3-(1-carboxyvinyl)-D-glucosamine + Orthophosphate (R00660, EC 2.5.1.7). Catalysed by UDP-N-acetylglucosamine 1-carboxyvinyltransferase: murA (CYR75_02835).
(6) UDP-N-acetyl-3-(1-carboxyvinyl)-D-glucosamine <=> UDP-N-acetylmuramate. UDP-N-acetylmuramate + NAD+ <=> UDP-N-acetyl-3-(1-carboxyvinyl)-D-glucosamine + NADH + H+ (R03191, EC 1.3.1.98). Catalysed by UDP-N-acetylmuramate dehydrogenase: CYR75_09110. Alternatively: UDP-N-acetylmuramate + NADP+ <=> UDP-N-acetyl-3-(1-carboxyvinyl)-D-glucosamine + NADPH + H+ (R03192, EC 1.3.1.98). Catalysed by UDP-N-acetylmuramate dehydrogenase: CYR75_09110.

[Reaction sequence 13 (genes listed for only part of it)]
(1) Oxaloacetate + Propanoyl-CoA <=> 2-Methylcitrate. 2-Methylcitrate + CoA <=> Propanoyl-CoA + Oxaloacetate + H2O (R00931, EC 2.3.3.5). Catalysed by 2-methylcitrate synthase: CYR75_00755.
(2) 2-Methylcitrate <=> 2-Methyl-trans-aconitate. Reaction R11263. No gene is listed for this step.
(3) 2-Methyl-trans-aconitate <=> (Z)-But-2-ene-1,2,3-tricarboxylate. Reaction R11264. No gene is listed for this step.
  Alternative to steps 2-3: 2-Methylcitrate <=> (Z)-But-2-ene-1,2,3-tricarboxylate. 2-Methylcitrate <=> (Z)-But-2-ene-1,2,3-tricarboxylate + H2O (R04424, EC 4.2.1.79). Catalysed by 2-methylcitrate dehydratase: CYR75_00750.
(4) (Z)-But-2-ene-1,2,3-tricarboxylate <=> (2S,3R)-3-Hydroxybutane-1,2,3-tricarboxylate. (2S,3R)-3-Hydroxybutane-1,2,3-tricarboxylate <=> (Z)-But-2-ene-1,2,3-tricarboxylate + H2O (R04425, EC 4.2.1.99). Catalysed by aconitate hydratase A / 2-methylisocitrate dehydratase: acnA.
(5) (2S,3R)-3-Hydroxybutane-1,2,3-tricarboxylate <=> Succinate. (2S,3R)-3-Hydroxybutane-1,2,3-tricarboxylate <=> Pyruvate + Succinate (R00409, EC 4.1.3.30). Catalysed by isocitrate/methylisocitrate lyase: CYR75_00725; methylisocitrate lyase: prpB (CYR75_00760).
(6) Succinate <=> Fumarate. Reaction R02164 (CYR75_02995, CYR75_03010, sdhC, CYR75_02990), as in step 8 of reaction sequence 4.
(7) Fumarate <=> (S)-Malate. Reaction R01082 (CYR75_12680, fumC), as in step 9 of reaction sequence 4.
(8) (S)-Malate <=> Oxaloacetate. Reaction R00342 (mdh), as in step 10 of reaction sequence 4.

[Reaction sequence 14]
(1) Chorismate <=> Anthranilate. Chorismate + Ammonia <=> Anthranilate + Pyruvate + H2O (R00985, EC 4.1.3.27). Catalysed by anthranilate synthase component I: CYR75_07115; anthranilate synthase component II: CYR75_07130. Alternatively: Chorismate + L-Glutamine <=> Anthranilate + Pyruvate + L-Glutamate (R00986, EC 4.1.3.27). Catalysed by anthranilate synthase component I: CYR75_07115; anthranilate synthase component II: CYR75_07130.
(2) Anthranilate <=> N-(5-Phospho-D-ribosyl)anthranilate. N-(5-Phospho-D-ribosyl)anthranilate + Diphosphate <=> Anthranilate + 5-Phospho-alpha-D-ribose 1-diphosphate (R01073, EC 2.4.2.18). Catalysed by anthranilate phosphoribosyltransferase: trpD (CYR75_07135).
(3) N-(5-Phospho-D-ribosyl)anthranilate <=> 1-(2-Carboxyphenylamino)-1-deoxy-D-ribulose 5-phosphate (R03509, EC 5.3.1.24). Catalysed by phosphoribosylanthranilate isomerase: CYR75_02390.
(4) 1-(2-Carboxyphenylamino)-1-deoxy-D-ribulose 5-phosphate <=> Indoleglycerol phosphate. 1-(2-Carboxyphenylamino)-1-deoxy-D-ribulose 5-phosphate <=> Indoleglycerol phosphate + CO2 + H2O (R03508, EC 4.1.1.48). Catalysed by indole-3-glycerol phosphate synthase: CYR75_07145.
(5) Indoleglycerol phosphate <=> L-Tryptophan. L-Serine + Indoleglycerol phosphate <=> L-Tryptophan + D-Glyceraldehyde 3-phosphate + H2O (R02722, EC 4.2.1.20). Catalysed by tryptophan synthase alpha chain: CYR75_03920; tryptophan synthase beta chain: trpB (CYR75_04025).

[Reaction sequence 15]
(1) Acetyl-CoA + Oxaloacetate <=> Citrate. Reaction R00351 (gltA, CYR75_00755), as in step 1 of reaction sequence 4.
(2) Citrate <=> cis-Aconitate. Reaction R01325 (acnA), as in step 2 of reaction sequence 4.
(3) cis-Aconitate <=> Isocitrate. Reaction R01900 (acnA), as in step 2 of reaction sequence 4.
(4) Isocitrate <=> Glyoxylate. Isocitrate <=> Succinate + Glyoxylate (R00479, EC 4.1.3.1). Catalysed by isocitrate/methylisocitrate lyase: CYR75_00725.
(5) Acetyl-CoA + Glyoxylate <=> (S)-Malate. (S)-Malate + CoA <=> Acetyl-CoA + H2O + Glyoxylate (R00472, EC 2.3.3.9). Catalysed by malate synthase: CYR75_10220.
(6) (S)-Malate <=> Oxaloacetate. Reaction R00342 (mdh), as in step 10 of reaction sequence 4.

[Reaction sequence 16]
(1) UDP <=> dUDP. Reaction R02018 (CYR75_13790, nrdF), as in step 7 of reaction sequence 9.
(2) dUDP <=> dUTP. Reaction R02331 (CYR75_02550), as in step 8 of reaction sequence 9.
(3) dUTP <=> dUMP. dUTP + H2O <=> dUMP + Diphosphate (R02100, EC 3.6.1.23). Catalysed by dUTP diphosphatase: CYR75_02715.
(4) dUMP <=> dTMP. dUMP + 5,10-Methylenetetrahydrofolate <=> Dihydrofolate + dTMP (R02101, EC 2.1.1.45). Catalysed by thymidylate synthase: CYR75_02650.
(5) dTMP <=> dTDP. ATP + dTMP <=> ADP + dTDP (R02094, EC 2.7.4.9). Catalysed by dTMP kinase: tmk (CYR75_09355).
(6) dTDP <=> dTTP. ATP + dTDP <=> ADP + dTTP (R02093, EC 2.7.4.6). Catalysed by nucleoside-diphosphate kinase: CYR75_02550.

[Reaction sequence 17 (genes listed for only part of it)]
(1) AMP <=> IMP. Reaction R00181. No gene is listed for this step.
(2) IMP <=> Inosine. IMP + H2O <=> Inosine + Orthophosphate (R01126, EC 3.1.3.5). Catalysed by 5'/3'-nucleotidase: CYR75_03235; 5'-nucleotidase / UDP-sugar diphosphatase: CYR75_05370.
(3) From the substrate of step 1: AMP <=> Adenosine. AMP + H2O <=> Adenosine + Orthophosphate (R00183, EC 3.1.3.5). Catalysed by 5'/3'-nucleotidase: CYR75_03235; 5'-nucleotidase / UDP-sugar diphosphatase: CYR75_05370.
(4) Adenosine <=> Inosine. Adenosine + H2O <=> Inosine + Ammonia (R01560, EC 3.5.4.4). Catalysed by adenosine deaminase: CYR75_05030; purine-nucleoside/S-methyl-5'-thioadenosine phosphorylase / adenosine deaminase: CYR75_04810.
(5) Inosine <=> Hypoxanthine. Inosine + Orthophosphate <=> Hypoxanthine + alpha-D-Ribose 1-phosphate (R01863, EC 2.4.2.1). Catalysed by purine-nucleoside phosphorylase: CYR75_09665; purine-nucleoside/S-methyl-5'-thioadenosine phosphorylase / adenosine deaminase: CYR75_04810.
(6) Hypoxanthine <=> Xanthine. Hypoxanthine + NAD+ + H2O <=> Xanthine + NADH + H+ (R01768, EC 1.17.1.4). Catalysed by xanthine dehydrogenase YagR molybdenum-binding subunit: CYR75_12840; xanthine dehydrogenase YagS FAD-binding subunit: CYR75_12835; xanthine dehydrogenase small subunit: xdhA (CYR75_05555); xanthine dehydrogenase large subunit: xdhB (CYR75_05550); xanthine dehydrogenase YagT iron-sulfur-binding subunit: CYR75_12830.
(7) Xanthine <=> Urate. Xanthine + NAD+ + H2O <=> Urate + NADH + H+ (R02103, EC 1.17.1.4). Catalysed by xanthine dehydrogenase YagR molybdenum-binding subunit: CYR75_12840; xanthine dehydrogenase YagS FAD-binding subunit: CYR75_12835; xanthine dehydrogenase small subunit: xdhA; xanthine dehydrogenase large subunit: xdhB; xanthine dehydrogenase YagT iron-sulfur-binding subunit: CYR75_12830.

[Reaction sequence 18]
(1) L-Glutamate <=> N-Acetyl-L-glutamate. Acetyl-CoA + L-Glutamate <=> CoA + N-Acetyl-L-glutamate (R00259, EC 2.3.1.1). Catalysed by glutamate N-acetyltransferase / amino-acid N-acetyltransferase: CYR75_01285.
(2) N-Acetyl-L-glutamate <=> N-Acetyl-L-glutamate 5-phosphate. ATP + N-Acetyl-L-glutamate <=> ADP + N-Acetyl-L-glutamate 5-phosphate (R02649, EC 2.7.2.8). Catalysed by acetylglutamate kinase: argB (CYR75_02320).
(3) N-Acetyl-L-glutamate 5-phosphate <=> N-Acetyl-L-glutamate 5-semialdehyde. N-Acetyl-L-glutamate 5-semialdehyde + Orthophosphate + NADP+ <=> N-Acetyl-L-glutamate 5-phosphate + NADPH + H+ (R03443, EC 1.2.1.38). Catalysed by N-acetyl-gamma-glutamyl-phosphate reductase: argC (CYR75_09590).
(4) N-Acetyl-L-glutamate 5-semialdehyde <=> N-Acetylornithine. N-Acetylornithine + 2-Oxoglutarate <=> N-Acetyl-L-glutamate 5-semialdehyde + L-Glutamate (R02283, EC 2.6.1.11). Catalysed by acetylornithine/N-succinyldiaminopimelate aminotransferase: CYR75_11140.
(5) N-Acetylornithine <=> L-Ornithine. N-Acetylornithine + L-Glutamate <=> L-Ornithine + N-Acetyl-L-glutamate (R02282, EC 2.3.1.35). Catalysed by glutamate N-acetyltransferase / amino-acid N-acetyltransferase: CYR75_01285.

[Reaction sequence 19]
(1) IMP <=> Xanthosine 5'-phosphate. IMP + NAD+ + H2O <=> Xanthosine 5'-phosphate + NADH + H+ (R01130, EC 1.1.1.205). Catalysed by IMP dehydrogenase: CYR75_08905.
(2) Xanthosine 5'-phosphate <=> GMP. ATP + Xanthosine 5'-phosphate + Ammonia <=> AMP + Diphosphate + GMP (R01230, EC 6.3.5.2). Catalysed by GMP synthase (glutamine-hydrolysing): guaA (CYR75_02775). Alternatively: ATP + Xanthosine 5'-phosphate + L-Glutamine + H2O <=> AMP + Diphosphate + GMP + L-Glutamate (R01231, EC 6.3.5.2). Catalysed by GMP synthase (glutamine-hydrolysing): guaA.
(3) GMP <=> GDP. ATP + GMP <=> ADP + GDP (R00332, EC 2.7.4.8). Catalysed by guanylate kinase: CYR75_07380.
(4) GDP <=> GTP. ATP + GDP <=> ADP + GTP (R00330, EC 2.7.4.6). Catalysed by nucleoside-diphosphate kinase: CYR75_02550.

[Reaction sequence 20]
(1) UMP <=> UDP. ATP + UMP <=> ADP + UDP (R00158, EC 2.7.4.22). Catalysed by uridylate kinase: CYR75_07290.
(2) UDP <=> UTP. ATP + UDP <=> ADP + UTP (R00156, EC 2.7.4.6). Catalysed by nucleoside-diphosphate kinase: CYR75_02550.
(3) UTP <=> CTP. ATP + UTP + Ammonia <=> ADP + Orthophosphate + CTP (R00571, EC 6.3.4.2). Catalysed by CTP synthase: CYR75_09860. Alternatively: ATP + UTP + L-Glutamine + H2O <=> ADP + Orthophosphate + CTP + L-Glutamate (R00573, EC 6.3.4.2). Catalysed by CTP synthase: CYR75_09860.
(4) CTP <=> CDP. ATP + CDP <=> ADP + CTP (R00570, EC 2.7.4.6). Catalysed by nucleoside-diphosphate kinase: CYR75_02550.

[Reaction sequence 21]
(1) L-Aspartate <=> 4-Phospho-L-aspartate. Reaction R00480 (CYR75_03180, CYR75_13870), as in step 1 of reaction sequence 8.
(2) 4-Phospho-L-aspartate <=> L-Aspartate 4-semialdehyde. Reaction R02291 (CYR75_12270, asd), as in step 2 of reaction sequence 8.
(3) L-Aspartate 4-semialdehyde <=> L-2,4-Diaminobutanoate. L-Glutamate + L-Aspartate 4-semialdehyde <=> 2-Oxoglutarate + L-2,4-Diaminobutanoate (R06977, EC 2.6.1.76). Catalysed by diaminobutyrate-2-oxoglutarate transaminase: ectB (CYR75_13860).
(4) L-2,4-Diaminobutanoate <=> N(gamma)-Acetyldiaminobutyrate. L-2,4-Diaminobutanoate + Acetyl-CoA <=> N(gamma)-Acetyldiaminobutyrate + CoA (R06978, EC 2.3.1.178). Catalysed by L-2,4-diaminobutyric acid acetyltransferase: ectA (CYR75_13855).
(5) N(gamma)-Acetyldiaminobutyrate <=> Ectoine. N(gamma)-Acetyldiaminobutyrate <=> H2O + Ectoine (R06979, EC 4.2.1.108). Catalysed by L-ectoine synthase: CYR75_13865.

[Reaction sequence 22]
(1) Pantothenate <=> D-4'-Phosphopantothenate. ATP + Pantothenate <=> ADP + D-4'-Phosphopantothenate (R03018, EC 2.7.1.33). Catalysed by type III pantothenate kinase: CYR75_01895.
(2) D-4'-Phosphopantothenate <=> (R)-4'-Phosphopantothenoyl-L-cysteine. CTP + D-4'-Phosphopantothenate + L-Cysteine <=> CMP + Diphosphate + (R)-4'-Phosphopantothenoyl-L-cysteine (R04231, EC 6.3.2.5). Catalysed by phosphopantothenoylcysteine decarboxylase / phosphopantothenate---cysteine ligase: CYR75_11505.
(3) (R)-4'-Phosphopantothenoyl-L-cysteine <=> Pantetheine 4'-phosphate. (R)-4'-Phosphopantothenoyl-L-cysteine <=> Pantetheine 4'-phosphate + CO2 (R03269, EC 4.1.1.36). Catalysed by phosphopantothenoylcysteine decarboxylase / phosphopantothenate---cysteine ligase: CYR75_11505.
(4) Pantetheine 4'-phosphate <=> Dephospho-CoA. ATP + Pantetheine 4'-phosphate <=> Diphosphate + Dephospho-CoA (R03035, EC 2.7.7.3). Catalysed by pantetheine-phosphate adenylyltransferase: CYR75_09020.
(5) Dephospho-CoA <=> CoA. ATP + Dephospho-CoA <=> ADP + CoA (R00130, EC 2.7.1.24). Catalysed by dephospho-CoA kinase: CYR75_12995.

[Reaction sequence 23]
(1) GTP <=> (8S)-3',8-Cyclo-7,8-dihydroguanosine 5'-triphosphate. GTP + S-Adenosyl-L-methionine + Reduced acceptor <=> (8S)-3',8-Cyclo-7,8-dihydroguanosine 5'-triphosphate + 5'-Deoxyadenosine + L-Methionine + Acceptor (R09394, EC 4.1.99.22). Catalysed by GTP 3',8-cyclase: CYR75_09530.
(2) (8S)-3',8-Cyclo-7,8-dihydroguanosine 5'-triphosphate <=> Precursor Z. (8S)-3',8-Cyclo-7,8-dihydroguanosine 5'-triphosphate + H2O <=> Precursor Z + Diphosphate (R11372, EC 4.6.1.17). Catalysed by cyclic pyranopterin monophosphate synthase: moaC (CYR75_07150).
(3) Precursor Z <=> Molybdopterin. Precursor Z + 2 Thiocarboxy-[sulfur-carrier protein] <=> Molybdopterin + 2 Sulfur-carrier protein (R09395, EC 2.8.1.12). Catalysed by molybdopterin synthase catalytic subunit: CYR75_01475.
(4) Molybdopterin <=> Adenylated molybdopterin. ATP + Molybdopterin <=> Diphosphate + Adenylated molybdopterin (R09726, EC 2.7.7.75). Catalysed by molybdopterin adenylyltransferase: CYR75_11405.
(5) Adenylated molybdopterin <=> Molybdoenzyme molybdenum cofactor. Adenylated molybdopterin + Molybdate <=> Molybdoenzyme molybdenum cofactor + AMP + H2O (R09735, EC 2.10.1.1). Catalysed by molybdopterin molybdotransferase: CYR75_07155.

[Reaction sequence 24]
(1) IMP <=> N6-(1,2-Dicarboxyethyl)-AMP. GTP + IMP + L-Aspartate <=> GDP + Orthophosphate + N6-(1,2-Dicarboxyethyl)-AMP (R01135, EC 6.3.4.4). Catalysed by adenylosuccinate synthase: CYR75_07875.
(2) N6-(1,2-Dicarboxyethyl)-AMP <=> AMP. N6-(1,2-Dicarboxyethyl)-AMP <=> Fumarate + AMP (R01083, EC 4.3.2.2). Catalysed by adenylosuccinate lyase: CYR75_08970.
(3) AMP <=> ADP. ATP + AMP <=> 2 ADP (R00127, EC 2.7.4.3). Catalysed by adenylate kinase: CYR75_08075.
(4) ADP <=> ATP. ATP + NDP <=> ADP + Nucleoside triphosphate (R00331, EC 2.7.4.6). Catalysed by nucleoside-diphosphate kinase: CYR75_02550.

[Reaction sequence 25 (genes listed for only part of it)]
(1) L-Histidine <=> Urocanate. L-Histidine <=> Urocanate + Ammonia (R01168, EC 4.3.1.3). Catalysed by histidine ammonia-lyase: hutH (CYR75_09280).
(2) Urocanate <=> 4-Imidazolone-5-propanoate. 4-Imidazolone-5-propanoate <=> Urocanate + H2O (R02914, EC 4.2.1.49). Catalysed by urocanate hydratase: CYR75_09275.
(3) 4-Imidazolone-5-propanoate <=> N-Formimino-L-glutamate. 4-Imidazolone-5-propanoate + H2O <=> N-Formimino-L-glutamate (R02288, EC 3.5.2.7). Catalysed by imidazolonepropionase: CYR75_09285.
(4) N-Formimino-L-glutamate <=> N-Formyl-L-glutamate. Reaction R02286. No gene is listed for this step.
(5) N-Formyl-L-glutamate <=> L-Glutamate. Reaction R00525. No gene is listed for this step.
  Alternative to steps 4-5: N-Formimino-L-glutamate <=> L-Glutamate. N-Formimino-L-glutamate + H2O <=> L-Glutamate + Formamide (R02285, EC 3.5.3.8). Catalysed by formiminoglutamase: hutG (CYR75_09270).

[Reaction sequence 26]
(1) beta-D-Glucose 6-phosphate <=> D-Glucono-1,5-lactone 6-phosphate. Reaction R02736 (zwf), as in step 1 of reaction sequence 3.
(2) D-Glucono-1,5-lactone 6-phosphate <=> 6-Phospho-D-gluconate. Reaction R02035 (pgl), as in step 2 of reaction sequence 3.
(3) 6-Phospho-D-gluconate <=> 2-Dehydro-3-deoxy-6-phospho-D-gluconate. 6-Phospho-D-gluconate <=> 2-Dehydro-3-deoxy-6-phospho-D-gluconate + H2O (R02036, EC 4.2.1.12). Catalysed by phosphogluconate dehydratase: CYR75_02870.
(4) 2-Dehydro-3-deoxy-6-phospho-D-gluconate <=> D-Glyceraldehyde 3-phosphate + Pyruvate (R05605, EC 4.1.2.14). Catalysed by 2-dehydro-3-deoxyphosphogluconate aldolase / (4S)-4-hydroxy-2-oxoglutarate aldolase: CYR75_02905.

[Reaction sequence 27]
(1) Glycine + Lipoylprotein <=> [Protein]-S8-aminomethyldihydrolipoyllysine + CO2 (R03425, EC 1.4.4.2). Catalysed by glycine cleavage system P protein (glycine dehydrogenase): gcvP (CYR75_11410).
(2) [Protein]-S8-aminomethyldihydrolipoyllysine + Tetrahydrofolate <=> Dihydrolipoylprotein + 5,10-Methylenetetrahydrofolate + Ammonia (R04125, EC 2.1.2.10). Catalysed by glycine cleavage system T protein (aminomethyltransferase): gcvT (CYR75_11420).
(3) Dihydrolipoylprotein <=> Lipoylprotein. Dihydrolipoylprotein + NAD+ <=> Lipoylprotein + NADH + H+ (R03815, EC 1.8.1.4). Catalysed by dihydrolipoyl dehydrogenase: lpdA, CYR75_13580.
(4) From the substrate of step 2: Glycine + Tetrahydrofolate <=> Ammonia + 5,10-Methylenetetrahydrofolate. Glycine + Tetrahydrofolate + NAD+ <=> 5,10-Methylenetetrahydrofolate + Ammonia + CO2 + NADH + H+ (R01221, EC 1.4.1.27). Catalysed by glycine cleavage system P protein (glycine dehydrogenase): gcvP; dihydrolipoyl dehydrogenase: lpdA, CYR75_13580; glycine cleavage system T protein (aminomethyltransferase): gcvT; glycine cleavage system H protein: gcvH (CYR75_11415).

[Reaction sequence 28]
(1) 3-Methyl-2-oxobutanoic acid + Acetyl-CoA <=> alpha-Isopropylmalate. alpha-Isopropylmalate + CoA <=> Acetyl-CoA + 3-Methyl-2-oxobutanoic acid + H2O (R01213, EC 2.3.3.13). Catalysed by 2-isopropylmalate synthase: CYR75_05390, CYR75_08835.
(2) alpha-Isopropylmalate => (2R,3S)-3-Isopropylmalate. alpha-Isopropylmalate <=> 2-Isopropylmaleate + H2O (R03968, EC 4.2.1.33). Catalysed by 3-isopropylmalate/(R)-2-methylmalate dehydratase large subunit: leuC (CYR75_01190), leuC (CYR75_10310); 3-isopropylmalate/(R)-2-methylmalate dehydratase small subunit: leuD (CYR75_01185), leuD (CYR75_10305). Then: (2R,3S)-3-Isopropylmalate <=> 2-Isopropylmaleate + H2O (R04001, EC 4.2.1.33). Catalysed by 3-isopropylmalate/(R)-2-methylmalate dehydratase large subunit: leuC; 3-isopropylmalate/(R)-2-methylmalate dehydratase small subunit: leuD.
(3) (2R,3S)-3-Isopropylmalate <=> 4-Methyl-2-oxopentanoate. (2R,3S)-3-Isopropylmalate + NAD+ <=> (2S)-2-Isopropyl-3-oxosuccinate + NADH + H+ (R04426, EC 1.1.1.85). Catalysed by 3-isopropylmalate dehydrogenase: leuB (CYR75_01170). Then: 4-Methyl-2-oxopentanoate + CO2 <=> (2S)-2-Isopropyl-3-oxosuccinate (R01652). Non-enzymatic.

[Reaction sequence 29 (genes listed for only part of it)]
(1) Acetyl-CoA <=> Malonyl-CoA. ATP + Acetyl-CoA + HCO3- <=> ADP + Orthophosphate + Malonyl-CoA (R00742, EC 6.4.1.2). Catalysed by acetyl-CoA carboxylase, biotin carboxylase subunit: accC (CYR75_00970); acetyl-CoA carboxylase carboxyl transferase subunit alpha: CYR75_09850; acetyl-CoA carboxylase carboxyl transferase subunit beta: CYR75_08580; acetyl-CoA carboxylase biotin carboxyl carrier protein: accB (CYR75_00975); acetyl-CoA/propionyl-CoA/long-chain acyl-CoA carboxylase, biotin carboxylase, biotin carboxyl carrier protein: CYR75_12465.
(2) Malonyl-CoA <=> Malonyl-[acyl-carrier protein]. Malonyl-CoA + Acyl-carrier protein <=> CoA + Malonyl-[acyl-carrier protein] (R01626, EC 2.3.1.39). Catalysed by [acyl-carrier-protein] S-malonyltransferase: fabD (CYR75_02555).
(3) From the substrate of step 1: Acetyl-CoA <=> Acetyl-[acyl-carrier protein]. Reaction R01624. No gene is listed for this step.
(4) Acetyl-[acyl-carrier protein] + Malonyl-[acyl-carrier protein] <=> Acetoacetyl-[acp]. Reaction R04355 (CYR75_02670, fabF), as in step 1 of reaction sequence 1.
  Alternative to steps 3-4: Acetyl-CoA + Malonyl-[acyl-carrier protein] <=> Acetoacetyl-[acp]. Acetyl-CoA + Malonyl-[acyl-carrier protein] <=> Acetoacetyl-[acp] + CoA + CO2 (R10707, EC 2.3.1.180). Catalysed by 3-oxoacyl-[acyl-carrier-protein] synthase III: CYR75_05700.

[Reaction sequence 30]
(1) D-Glucose 1-phosphate <=> dTDP-glucose. dTTP + D-Glucose 1-phosphate <=> Diphosphate + dTDP-glucose (R02328, EC 2.7.7.24). Catalysed by glucose-1-phosphate thymidylyltransferase: rfbA (CYR75_09895).
(2) dTDP-glucose <=> dTDP-4-oxo-6-deoxy-D-glucose. dTDP-glucose <=> dTDP-4-oxo-6-deoxy-D-glucose + H2O (R06513, EC 4.2.1.46). Catalysed by dTDP-glucose 4,6-dehydratase: rfbB (CYR75_09885).
(3) dTDP-4-oxo-6-deoxy-D-glucose <=> dTDP-4-dehydro-beta-L-rhamnose (R06514, EC 5.1.3.13). Catalysed by dTDP-4-dehydrorhamnose 3,5-epimerase: rfbC (CYR75_09880).
(4) dTDP-4-dehydro-beta-L-rhamnose <=> dTDP-L-rhamnose. dTDP-L-rhamnose + NADP+ <=> dTDP-4-dehydro-beta-L-rhamnose + NADPH + H+ (R02777, EC 1.1.1.133). Catalysed by dTDP-4-dehydrorhamnose reductase: rfbD (CYR75_09890).

[Reaction sequence 31]
(1) Octanoyl-[acp] <=> [Lipoyl-carrier protein E2]-N6-octanoyl-L-lysine. Octanoyl-[acp] + Lipoyl-carrier protein E2 <=> [Lipoyl-carrier protein E2]-N6-octanoyl-L-lysine + Acyl-carrier protein (R12427, EC 2.3.1.181). Catalysed by lipoyl(octanoyl) transferase: CYR75_09410.
(2) [Lipoyl-carrier protein E2]-N6-octanoyl-L-lysine <=> Enzyme N6-(dihydrolipoyl)lysine. [Lipoyl-carrier protein E2]-N6-octanoyl-L-lysine + [Fe-S] cluster scaffold protein carrying a [4Fe-4S]2+ cluster + 2 S-Adenosyl-L-methionine + 2 Reduced [2Fe-2S] ferredoxin + 8 H+ <=> Enzyme N6-(dihydrolipoyl)lysine + [Fe-S] cluster scaffold protein + 2 Hydrogen sulfide + 4 Fe2+ + 2 L-Methionine + 2 5'-Deoxyadenosine + 2 Oxidized [2Fe-2S] ferredoxin (R12423, EC 2.8.1.8). Catalysed by lipoyl synthase: lipA (CYR75_06205).
(3) From the substrate of step 1: Octanoyl-[acp] <=> [Glycine cleavage system H]-N6-octanoyl-L-lysine. Octanoyl-[acp] + Glycine cleavage system H <=> [Glycine cleavage system H]-N6-octanoyl-L-lysine + Acyl-carrier protein (R12428, EC 2.3.1.181). Catalysed by lipoyl(octanoyl) transferase: CYR75_09410.
(4) [Glycine cleavage system H]-N6-octanoyl-L-lysine <=> Dihydrolipoylprotein. [Glycine cleavage system H]-N6-octanoyl-L-lysine + [Fe-S] cluster scaffold protein carrying a [4Fe-4S]2+ cluster + 2 S-Adenosyl-L-methionine + 2 Reduced [2Fe-2S] ferredoxin + 8 H+ <=> Dihydrolipoylprotein + [Fe-S] cluster scaffold protein + 2 Hydrogen sulfide + 4 Fe2+ + 2 L-Methionine + 2 5'-Deoxyadenosine + 2 Oxidized [2Fe-2S] ferredoxin (R12424, EC 2.8.1.8). Catalysed by lipoyl synthase: lipA.

[Reaction sequence 32]
(1) GMP <=> Guanosine. GMP + H2O <=> Guanosine + Orthophosphate (R01227, EC 3.1.3.5). Catalysed by 5'/3'-nucleotidase: CYR75_03235; 5'-nucleotidase / UDP-sugar diphosphatase: CYR75_05370.
(2) Guanosine <=> Guanine. Guanosine + Orthophosphate <=> Guanine + alpha-D-Ribose 1-phosphate (R02147, EC 2.4.2.1). Catalysed by purine-nucleoside phosphorylase: CYR75_09665; purine-nucleoside/S-methyl-5'-thioadenosine phosphorylase / adenosine deaminase: CYR75_04810.
(3) Guanine <=> Xanthine. Guanine + H2O <=> Xanthine + Ammonia (R01676, EC 3.5.4.3). Catalysed by guanine deaminase: guaD (CYR75_05540).
(4) Xanthine <=> Urate. Reaction R02103 (CYR75_12840, CYR75_12835, xdhA, xdhB, CYR75_12830), as in step 7 of reaction sequence 17.

[Reaction sequence 33]
(1) 3-Phospho-D-glycerate <=> 3-Phosphonooxypyruvate. 3-Phospho-D-glycerate + NAD+ <=> 3-Phosphonooxypyruvate + NADH + H+ (R01513, EC 1.1.1.95). Catalysed by D-3-phosphoglycerate dehydrogenase / 2-oxoglutarate reductase: CYR75_01340.
(2) 3-Phosphonooxypyruvate <=> O-Phospho-L-serine. O-Phospho-L-serine + 2-Oxoglutarate <=> 3-Phosphonooxypyruvate + L-Glutamate (R04173, EC 2.6.1.52). Catalysed by phosphoserine aminotransferase: CYR75_01345.
(3) O-Phospho-L-serine <=> L-Serine. O-Phospho-L-serine + H2O <=> L-Serine + Orthophosphate (R00582, EC 3.1.3.3). Catalysed by phosphoserine phosphatase: serB (CYR75_13840).

[Reaction sequence 34]
(1) L-Glutamate <=> L-Glutamyl 5-phosphate. ATP + L-Glutamate <=> ADP + L-Glutamyl 5-phosphate (R00239, EC 2.7.2.11). Catalysed by glutamate 5-kinase: CYR75_07395.
(2) L-Glutamyl 5-phosphate <=> L-Glutamate 5-semialdehyde. L-Glutamate 5-semialdehyde + Orthophosphate + NADP+ <=> L-Glutamyl 5-phosphate + NADPH + H+ (R03313, EC 1.2.1.41). Catalysed by glutamate-5-semialdehyde dehydrogenase: CYR75_03125.
(3) L-Glutamate 5-semialdehyde <=> (S)-1-Pyrroline-5-carboxylate. L-Glutamate 5-semialdehyde <=> (S)-1-Pyrroline-5-carboxylate + H2O (R03314). Non-enzymatic.

This pathway is Metabolic pathways - Paracoccus jeotgali.
KEGG pathway paru01100
